Cardiolipin Biosynthesis CL(i-13:0/i-15:0/i-15:0/i-14:0) (SMP0058033, PW058958)

Organism: Homo sapiens
Category: Disease

Summary:
Cardiolipin (CL) is an important component of the inner mitochondrial membrane where it constitutes about 20% of the total lipid composition. It is essential for the optimal function of numerous enzymes that are involved in mitochondrial energy metabolism. (Wikipedia) Cardiolipin biosynthesis occurs mainly in the mitochondria, but there also exists an alternative synthesis route for CDP-diacylglycerol that takes place in the endoplasmic reticulum. This second route may supplement this pathway. All membrane-localized enzymes are coloured dark green in the image. First, dihydroxyacetone phosphate (or glycerone phosphate) from glycolysis is used by the cytosolic enzyme glycerol-3-phosphate dehydrogenase [NAD(+)] to synthesize sn-glycerol 3-phosphate. Second, the mitochondrial outer membrane enzyme glycerol-3-phosphate acyltransferase esterifies an acyl-group to the sn-1 position of sn-glycerol 3-phosphate to form 1-acyl-sn-glycerol 3-phosphate (lysophosphatidic acid or LPA). Third, the enzyme 1-acyl-sn-glycerol-3-phosphate acyltransferase converts LPA into phosphatidic acid (PA or 1,2-diacyl-sn-glycerol 3-phosphate) by esterifying an acyl-group to the sn-2 position of the glycerol backbone. PA is then transferred to the inner mitochondrial membrane to continue cardiolipin synthesis. Fourth, magnesium-dependent phosphatidate cytidylyltransferase catalyzes the conversion of PA into CDP-diacylglycerol. Fifth, CDP-diacylglycerol--glycerol-3-phosphate 3-phosphatidyltransferase synthesizes phosphatidylglycerophosphate (PGP). Sixth, phosphatidylglycerophosphatase and protein-tyrosine phosphatase dephosphorylates PGP to form phosphatidylglycerol (PG). Last, cardiolipin synthase catalyzes the synthesis of cardiolipin by transferring a phosphatidyl group from a second CDP-diacylglycerol to PG. It requires a divalent metal cation cofactor. Newly synthesized cardiolipins undergo remodeling, a process carried out by the enzyme tafazzin. A mutated tafazzin gene disrupts this post-synthetic remodeling and causes Barth syndrome (BTHS), an X-linked human disease (PMID: 16973164). BTHS patients seem to lack acyl specificity and consequently, many potential cardiolipin species can exist (PMID: 16226238).

Proteins:
Phosphatidate cytidylyltransferase 2 (CDS2, O95674); Cardiolipin synthase (CRLS1, Q9UJA2); CDP-diacylglycerol--glycerol-3-phosphate 3-phosphatidyltransferase, mitochondrial (PGS1, Q32NB8); Glycerol-3-phosphate acyltransferase 1, mitochondrial (GPAM, Q9HCL2); Glycerol-3-phosphate dehydrogenase [NAD(+)], cytoplasmic (GPD1, P21695); Phosphatidylglycerophosphatase and protein-tyrosine phosphatase 1 (PTPMT1, Q8WUK0); 1-acyl-sn-glycerol-3-phosphate acyltransferase epsilon (AGPAT5, Q9NUQ2)

Metabolites:
CDP-DG(i-13:0/i-15:0); CDP-DG(i-15:0/i-14:0); CL(i-13:0/i-15:0/i-15:0/i-14:0); Coenzyme A; Cytidine monophosphate; Cytidine triphosphate; Dihydroxyacetone phosphate; Glycerol 3-phosphate; Hydrogen Ion; Isopentadecanoyl-CoA; Isotridecanoyl-CoA; LPA(i-13:0/0:0); NAD; NADH; PA(i-13:0/i-15:0); PG(i-13:0/i-15:0); PGP(i-13:0/i-15:0); Phosphate; Pyrophosphate; Water

Steps:
1. NADH + Dihydroxyacetone phosphate + Hydrogen Ion => NAD + Glycerol 3-phosphate; catalyst: Glycerol-3-phosphate dehydrogenase [NAD(+)], cytoplasmic (GPD1)
2. Isotridecanoyl-CoA + Glycerol 3-phosphate => Coenzyme A + LPA(i-13:0/0:0); catalyst: Glycerol-3-phosphate acyltransferase 1, mitochondrial (GPAM)
3. LPA(i-13:0/0:0) + Isopentadecanoyl-CoA => Coenzyme A + PA(i-13:0/i-15:0); catalyst: 1-acyl-sn-glycerol-3-phosphate acyltransferase epsilon (AGPAT5)
4. PA(i-13:0/i-15:0) + Cytidine triphosphate => CDP-DG(i-13:0/i-15:0) + Pyrophosphate; catalyst: Phosphatidate cytidylyltransferase 2 (CDS2); EC 2.7.7.41
5. CDP-DG(i-13:0/i-15:0) + Glycerol 3-phosphate => Cytidine monophosphate + PGP(i-13:0/i-15:0); catalyst: CDP-diacylglycerol--glycerol-3-phosphate 3-phosphatidyltransferase, mitochondrial (PGS1); EC 2.7.8.5
6. Water + PGP(i-13:0/i-15:0) => PG(i-13:0/i-15:0) + Phosphate; catalyst: Phosphatidylglycerophosphatase and protein-tyrosine phosphatase 1 (PTPMT1)
7. PG(i-13:0/i-15:0) + CDP-DG(i-15:0/i-14:0) => Cytidine monophosphate + CL(i-13:0/i-15:0/i-15:0/i-14:0); catalyst: Cardiolipin synthase (CRLS1)

Linked pathways:
Glycolysis via Dihydroxyacetone phosphate

References:
PMID 16678169, PMID 21173190, PMID 22409430, PMID 18238778, PMID 16460752, PMID 24549054, PMID 7772607, PMID 14702039, PMID 17974005